Model Exported from COBRA Toolbox (hongzhonglu/yeast_GEM_multi_omics_analysis): Transport [c, mm]
Organism: Saccharomyces cerevisiae S288C
14 reactions.

reaction | equation | compartment | EC | gene rule | PMID
r_3668: H2O transport, cytoplasm-mitochondrial membrane | H2O (s_0803) <=> H2O (s_3226) | cytoplasm | - | - | -
r_3669: carbon dioxide transport, cytoplasm-mitochondrial membrane | CO2 (s_0456) <=> CO2 (s_3129) | cytoplasm | - | - | -
r_3670: palmitoleoyl-CoA transport, cytoplasm-mitochondrial membrane | palmitoleoyl-CoA(4-) (s_2877) <=> palmitoleoyl-CoA(4-) (s_3320) | cytoplasm | - | - | -
r_3671: oleoyl-CoA transport, cytoplasm-mitochondrial membrane | oleoyl-CoA (s_1262) <=> oleoyl-CoA (s_3322) | cytoplasm | - | - | -
r_3672: diglyceride (1-16:0, 2-16:1) transport, mitochondrial membrane-cytoplasm | diglyceride (1-16:0, 2-16:1) (s_3521) <=> diglyceride (1-16:0, 2-16:1) (s_3497) | cytoplasm | - | - | -
r_3673: diglyceride (1-16:1, 2-16:1) transport, mitochondrial membrane-cytoplasm | diglyceride (1-16:1, 2-16:1) (s_3522) <=> diglyceride (1-16:1, 2-16:1) (s_3500) | cytoplasm | - | - | -
r_3674: diglyceride (1-18:0, 2-16:1) transport, mitochondrial membrane-cytoplasm | diglyceride (1-18:0, 2-16:1) (s_3523) <=> diglyceride (1-18:0, 2-16:1) (s_3502) | cytoplasm | - | - | -
r_3675: diglyceride (1-18:1, 2-16:1) transport, mitochondrial membrane-cytoplasm | diglyceride (1-18:1, 2-16:1) (s_3524) <=> diglyceride (1-18:1, 2-16:1) (s_3504) | cytoplasm | - | - | -
r_3676: diglyceride (1-16:0, 2-18:1) transport, mitochondrial membrane-cytoplasm | diglyceride (1-16:0, 2-18:1) (s_3525) <=> diglyceride (1-16:0, 2-18:1) (s_3506) | cytoplasm | - | - | -
r_3677: diglyceride (1-16:1, 2-18:1) transport, mitochondrial membrane-cytoplasm | diglyceride (1-16:1, 2-18:1) (s_3526) <=> diglyceride (1-16:1, 2-18:1) (s_3508) | cytoplasm | - | - | -
r_3678: palmitate transport, mitochondrial membrane-cytoplasm | palmitate (s_3271) <=> palmitate (s_1286) | cytoplasm | - | - | -
r_3679: stearate transport, mitochondrial membrane-cytoplasm | stearate (s_3277) <=> stearate (s_1449) | cytoplasm | - | - | -
r_4060: phosphatidylglycerol transport | phosphatidylglycerol backbone (s_3736) => phosphatidylglycerol backbone (s_3737) | cytoplasm | - | - | -
r_4061: cardiolipin transport | cardiolipin backbone (s_3738) => cardiolipin backbone (s_3739) | cytoplasm | - | - | -